One subsystem of AGORA2 Fusobacterium periodonticum 2 1 31, a genome-scale metabolic model of Fusobacterium periodonticum 2 1 31, version 2.01: 22 reactions and 18 genes.

- Acetate + ATP + CoA => Acetyl-CoA + AMP + Diphosphate in the cytosol. Acetyl Coenzyme A Synthetase (EC 6.2.1.1), encoded by 469599.3.peg.561. Rhea 23179; KEGG R00235; MetaNetX MNXR95413.
- S-Acetyldihydrolipoamide + CoA <=> Acetyl-CoA + dihydrolipoamide in the cytosol. pyruvate dehydrogenase (dihydrolipoamide) reversible (EC 2.3.1.12), no gene assigned. MetaNetX MNXR55828.
- dihydrolipoamide + NAD+ => H+ + lipoamide + NADH in the cytosol. pyruvate dehydrogenase (dihydrolipoamide dehydrogenase) (EC 1.8.1.4), encoded by 469599.3.peg.580. MetaNetX MNXR55548.
- D-Glycerate 2-phosphate <=> H2O + Phosphoenolpyruvate in the cytosol. Enolase (EC 4.2.1.11), encoded by 469599.3.peg.2212. Rhea 10167; KEGG R00658; MetaNetX MNXR97932.
- ADP + H+ + Phosphoenolpyruvate => ATP + Pyruvate in the cytosol. Pyruvate Kinase (EC 2.7.1.40), encoded by 469599.3.peg.2211. Rhea 18160; KEGG R00200; MetaNetX MNXR103371.
- ATP + phosphate + Pyruvate => AMP + H+ + Phosphoenolpyruvate + Diphosphate in the cytosol. Pyruvate,phosphate dikinase. (EC 2.7.9.1), encoded by 469599.3.peg.1200. MetaNetX MNXR4389.
- ATP + D-Fructose 1-phosphate => ADP + D-Fructose 1,6-bisphosphate + H+ in the cytosol. fructose-1-phosphate kinase (EC 2.7.1.56), encoded by 469599.3.peg.1416. MetaNetX MNXR2301.
- D-Fructose 1,6-bisphosphate <=> Dihydroxyacetone phosphate + Glyceraldehyde 3-phosphate in the cytosol. Fructose-Bisphosphate Aldolase (EC 4.1.2.13), encoded by 469599.3.peg.1445. Rhea 14732; KEGG R01068; MetaNetX MNXR99459.
- Dihydroxyacetone phosphate <=> Glyceraldehyde 3-phosphate in the cytosol. Triose-Phosphate Isomerase (EC 5.3.1.1), encoded by 469599.3.peg.1946. KEGG R01015; MetaNetX MNXR104918.
- Glyceraldehyde 3-phosphate + NAD+ + phosphate <=> 3-Phospho-D-glyceroyl phosphate + H+ + NADH in the cytosol. Glyceraldehyde-3-Phosphate Dehydrogenase (EC 1.2.1.12, 1.2.1.59), encoded by 469599.3.peg.1694. Rhea 10303; KEGG R01061; MetaNetX MNXR100040.
- 3-Phospho-D-glycerate + ATP <=> 3-Phospho-D-glyceroyl phosphate + ADP in the cytosol. Phosphoglycerate Kinase (EC 2.7.2.3), encoded by 469599.3.peg.1693. Rhea 14804; KEGG R01512; MetaNetX MNXR102538.
- D-Fructose 1,6-bisphosphate + H2O => D-Fructose 6-phosphate + phosphate in the cytosol. Fructose-Bisphosphatase (EC 3.1.3.11), encoded by 469599.3.peg.1201 or 469599.3.peg.377. MetaNetX MNXR99465.
- beta-D-glucose 6-phosphate <=> D-Fructose 6-phosphate in the cytosol. beta-D-Glucose 6-phosphate ketol-isomerase (EC 5.3.1.9), encoded by 469599.3.peg.2107. MetaNetX MNXR82946.
- ATP + D-Fructose 6-phosphate => ADP + D-Fructose 1,6-bisphosphate + H+ in the cytosol. Phosphofructokinase (EC 2.7.1.11), encoded by 469599.3.peg.1497. MetaNetX MNXR102507.
- D-Glucose 6-phosphate <=> D-Fructose 6-phosphate in the cytosol. Glucose-6-Phosphate Isomerase (EC 5.3.1.9), encoded by 469599.3.peg.2107. MetaNetX MNXR102535.
- beta D-glucose <=> D-glucose in the cytosol. aldose 1-epimerase (glucose), reversible (EC 5.1.3.3), encoded by 469599.3.peg.1100. MetaNetX MNXR93728.
- ATP + D-glucose => ADP + D-Glucose 6-phosphate + H+ in the cytosol. Hexokinase (D-Glucose:ATP) (EC 2.7.1.1, 2.7.1.2), no gene assigned. Rhea 17828; KEGG R00299; MetaNetX MNXR100612.
- D-Glucose 6-phosphate <=> beta-D-glucose 6-phosphate in the cytosol. alpha-D-Glucose 6-phosphate ketol-isomerase (EC 5.3.1.9), encoded by 469599.3.peg.2107. MetaNetX MNXR69084.
- D-Glucose 1-phosphate <=> D-Glucose 6-phosphate in the cytosol. Phosphoglucomutase (EC 5.4.2.2, 5.4.2.5, 5.4.2.8), no gene assigned. KEGG R08639; MetaNetX MNXR102548.
- ATP + D-Glucose 1-phosphate + H+ => ADP alpha-D-glucoside(2-) + Diphosphate in the cytosol. glucose-1-phosphate adenylyltransferase (EC 2.7.7.27), encoded by 469599.3.peg.723 and 469599.3.peg.724. MetaNetX MNXR33815.
- ATP + D-Tagatose 6-phosphate => ADP + H+ + D-Tagatose 1,6-biphosphate in the cytosol. Phosphofructokinase (EC 2.7.1.11), encoded by 469599.3.peg.1416 or 469599.3.peg.1497. MetaNetX MNXR4173.
- D-Glycerate 2-phosphate <=> 3-Phospho-D-glycerate in the cytosol. Phosphoglycerate Mutase (EC 5.4.2.1, 5.4.2.11, 5.4.2.12), encoded by 469599.3.peg.647. Rhea 15904; KEGG R01518; MetaNetX MNXR102547.

Subsystem: Glycolysis/gluconeogenesis